Reactions with no subsystem in an organism or community that the file does not name
Subsystem of NT5040 (franciscozorrilla/melanie_screen_GEMs), a genome-scale metabolic model of an organism or community that the file does not name. It holds 10 reactions and 7 genes.

- NADP+ + Butanol → Butanal + H+ + NADPH in the cytosol. Alcohol dehydrogenase (butanol) NADP depnedent (EC 1.1.1, 1.1.1.-, 1.1.1.1), encoded by NZ_DS499513_1_26.
- (S)-2-Acetolactate + H+ + NADPH → (R)-2,3-Dihydroxy-3-methylbutanoate + NADP+ in the cytosol. Acetohydroxy acid isomeroreductase (EC 1.1.1.86), encoded by NZ_DS499548_1_30.
- 3-Phospho-D-glycerate ⇌ D-Glycerate 2-phosphate in the cytosol. Phosphoglycerate mutase (EC 5.4.2.12), encoded by NZ_DS499549_1_97.
- 2 Reduced glutathione + S-Sulfo-L-cysteine ⇌ L-Cysteine + Oxidized glutathione + H+ + Sulfite in the cytosol. SCYSSL, no gene assigned.
- L-Cysteine + H+ + NADPH → L-Alanine + Hydrogen sulfide + NADP+ in the cytosol. Cysteine lyase (nadph), encoded by NZ_DS499551_1_82.
- 0.000215957 10-Formyltetrahydrofolate + 0.497466 L-Alanine + 0.000215957 S-Adenosyl-L-methionine + 0.286451 L-Arginine + 0.233442 L-Asparagine + 0.233442 L-Aspartate + 52.4155 ATP + 0.00504062 Calcium + 0.00504062 Chloride + 0.000557809 CoA + 9.68419e-05 Co2+ + 0.129292 CTP + 0.000686609 Cu2+ + 0.0886878 L-Cysteine + 0.0253397 DATP + 0.0261638 DCTP + 0.0261638 DGTP + 0.0253397 DTTP + 0.000215957 FAD + 0.00650293 Fe2+ + 0.00756142 Fe3+ + 0.254849 L-Glutamine + 0.254849 L-Glutamate + 0.59329 Glycine + 0.208303 GTP + 47.0666 H2O + 0.0917461 L-Histidine + 0.281354 L-Isoleucine + 0.189029 Potassium + 0.436303 L-Leucine + 0.332324 L-Lysine + 0.148832 L-Methionine + 0.00840103 Magnesium + 0.000215957 5,10-Methylenetetrahydrofolate + 0.000669178 Mn2+ + 9.68419e-05 Menaquinol 8 + 0.00177318 NAD+ + 0.000432883 NADP+ + 0.179414 L-Phenylalanine + 0.214074 L-Proline + 0.000215957 Pyridoxal 5'-phosphate + 0.000215957 Riboflavin + 0.208977 L-Serine + 0.004201 Sulfate + 0.000215957 5,6,7,8-Tetrahydrofolate + 0.000215957 Thiamine diphosphate + 0.245675 L-Threonine + 0.0550478 L-Tryptophan + 0.133541 L-Tyrosine + 0.0968419 Undecaprenyl-diphospho-N-acetylmuramoyl-(N-acetylglucosamine)-L-ala-D-glu-meso-2,6-diaminopimeloyl-D-ala-D-ala + 0.139553 UTP + 0.409798 L-Valine + 0.000330231 Zinc → 52.2462 ADP + 52.2462 H+ + 52.242 Phosphate + 0.749462 Diphosphate in the cytosol. Biomass reaction, no gene assigned.
- 8 H+ + Sulfite + 3 Ferredoxin (reduced form 4:2) → 3 H2O + Hydrogen sulfide + 3 Ferredoxin (oxidized form 4:2) in the cytosol. Sulfite reductase (ferredoxin dependent), no gene assigned.
- 2 S-Adenosyl-L-methionine + Coproporphyrinogen III + 2 NADPH + 2 Ferredoxin (oxidized form 4:2) → 2 CO2 + 2 5'-Deoxyadenosine + 2 H+ + 2 L-Methionine + 2 NADP+ + Protoporphyrinogen IX + 2 Ferredoxin (reduced form 4:2) in the cytosol. Oxygen Independent coproporphyrinogen-III oxidase, encoded by NZ_DS499547_1_12.
- H+ + NADH + 2 NADP+ + Ferredoxin (reduced form 4:2) → NAD+ + 2 NADPH + Ferredoxin (oxidized form 4:2) in the cytosol. Ferredoxin : nadp reductase, encoded by NZ_DS499539_1_65.
- CoA + Pyruvate + Ferredoxin (oxidized form 4:2) ⇌ Acetyl-CoA + CO2 + H+ + Ferredoxin (reduced form 4:2) in the cytosol. Pyruvate synthase, encoded by NZ_DS499550_1_51.